# Biosynthesis of secondary metabolites - Citrobacter werkmanii (part 2 of 3)
KEGG pathway cwe01110
Organism: Citrobacter werkmanii (Prokaryotes > Bacteria > Enterobacteria > Citrobacter)
Genes are placed on KEGG's reference pathway by orthology. The organism may not use every step.

Pantothenate biosynthesis, valine/L-aspartate => pantothenate (module M00119, complete in this genome)
2) 3-Methyl-2-oxobutanoic acid <=> 2-Dehydropantoate. 5,10-Methylenetetrahydrofolate + 3-Methyl-2-oxobutanoic acid + H2O <=> Tetrahydrofolate + 2-Dehydropantoate (R01226, EC 2.1.2.11). Catalysed by 3-methyl-2-oxobutanoate hydroxymethyltransferase: panB (CO701_17725).
3) 2-Dehydropantoate <=> (R)-Pantoate. (R)-Pantoate + NADP+ <=> 2-Dehydropantoate + NADPH + H+ (R02472, EC 1.1.1.169). Catalysed by 2-dehydropantoate 2-reductase: CO701_16620.
4) New starting compound: L-Aspartate <=> beta-Alanine. L-Aspartate <=> beta-Alanine + CO2 (R00489, EC 4.1.1.11). Catalysed by aspartate 1-decarboxylase: panD (CO701_17735).
5) (R)-Pantoate + beta-Alanine <=> Pantothenate. ATP + (R)-Pantoate + beta-Alanine <=> AMP + Diphosphate + Pantothenate (R02473, EC 6.3.2.1). Catalysed by pantoate--beta-alanine ligase: CO701_17730.

Leucine biosynthesis, 2-oxoisovalerate => 2-oxoisocaproate (module M00432, complete in this genome)
1) 3-Methyl-2-oxobutanoic acid + Acetyl-CoA <=> alpha-Isopropylmalate. alpha-Isopropylmalate + CoA <=> Acetyl-CoA + 3-Methyl-2-oxobutanoic acid + H2O (R01213, EC 2.3.3.13). Catalysed by 2-isopropylmalate synthase: CO701_18030.
2) alpha-Isopropylmalate <=> (2R,3S)-3-Isopropylmalate. alpha-Isopropylmalate <=> 2-Isopropylmaleate + H2O (R03968, EC 4.2.1.33). Catalysed by 3-isopropylmalate/(R)-2-methylmalate dehydratase large subunit: leuC (CO701_18040); 3-isopropylmalate/(R)-2-methylmalate dehydratase small subunit: leuD (CO701_18045). Then: (2R,3S)-3-Isopropylmalate <=> 2-Isopropylmaleate + H2O (R04001, EC 4.2.1.33). Catalysed by 3-isopropylmalate/(R)-2-methylmalate dehydratase large subunit: leuC; 3-isopropylmalate/(R)-2-methylmalate dehydratase small subunit: leuD.
3) (2R,3S)-3-Isopropylmalate => 4-Methyl-2-oxopentanoate. (2R,3S)-3-Isopropylmalate + NAD+ <=> (2S)-2-Isopropyl-3-oxosuccinate + NADH + H+ (R04426, EC 1.1.1.85). Catalysed by 3-isopropylmalate dehydrogenase: leuB (CO701_18035). Then: 4-Methyl-2-oxopentanoate + CO2 <=> (2S)-2-Isopropyl-3-oxosuccinate (R01652). Non-enzymatic.

dTDP-L-Rha biosynthesis, Glc-1P => dTDP-L-Rha (module M00793, complete in this genome)
1) D-Glucose 1-phosphate <=> dTDP-glucose. dTTP + D-Glucose 1-phosphate <=> Diphosphate + dTDP-glucose (R02328, EC 2.7.7.24). Catalysed by glucose-1-phosphate thymidylyltransferase: rfbA (CO701_07775), rfbA (CO701_21795).
2) dTDP-glucose <=> dTDP-4-oxo-6-deoxy-D-glucose. dTDP-glucose <=> dTDP-4-oxo-6-deoxy-D-glucose + H2O (R06513, EC 4.2.1.46). Catalysed by dTDP-glucose 4,6-dehydratase: rfbB (CO701_07770), CO701_21800.
3) dTDP-4-oxo-6-deoxy-D-glucose <=> dTDP-4-dehydro-beta-L-rhamnose (R06514, EC 5.1.3.13). Catalysed by dTDP-4-dehydrorhamnose 3,5-epimerase: rfbC (CO701_07785).
4) dTDP-4-dehydro-beta-L-rhamnose <=> dTDP-L-rhamnose. dTDP-L-rhamnose + NADP+ <=> dTDP-4-dehydro-beta-L-rhamnose + NADPH + H+ (R02777, EC 1.1.1.133). Catalysed by dTDP-4-dehydrorhamnose reductase: rfbD (CO701_07780).

Phenylalanine biosynthesis, chorismate => phenylpyruvate => phenylalanine (module M00024, complete in this genome)
1) Chorismate <=> Prephenate (R01715, EC 5.4.99.5). Catalysed by chorismate mutase / prephenate dehydratase: CO701_04845; chorismate mutase / prephenate dehydrogenase: tyrA (CO701_04840).
2) Prephenate <=> Phenylpyruvate. Prephenate <=> Phenylpyruvate + H2O + CO2 (R01373, EC 4.2.1.51). Catalysed by chorismate mutase / prephenate dehydratase: CO701_04845.
3) Phenylpyruvate <=> L-Phenylalanine. L-Phenylalanine + 2-Oxoglutarate <=> Phenylpyruvate + L-Glutamate (R00694, EC 2.6.1.1, 2.6.1.57, 2.6.1.9). Catalysed by aspartate aminotransferase: CO701_14215; histidinol-phosphate aminotransferase: CO701_07870; aromatic-amino-acid transaminase: CO701_20360.

Cysteine biosynthesis, serine => cysteine (module M00021, complete in this genome)
1) L-Serine <=> O-Acetyl-L-serine. L-Serine + Acetyl-CoA <=> O-Acetyl-L-serine + CoA (R00586, EC 2.3.1.30). Catalysed by serine O-acetyltransferase: CO701_22765.
2) O-Acetyl-L-serine + Hydrogen sulfide <=> L-Cysteine. O-Acetyl-L-serine + Hydrogen sulfide <=> L-Cysteine + Acetate (R00897, EC 2.5.1.47). Catalysed by cysteine synthase: cysK (CO701_05770), CO701_16495.

C10-C20 isoprenoid biosynthesis, bacteria (module M00364, complete in this genome)
1) Dimethylallyl diphosphate + Isopentenyl diphosphate <=> Geranyl diphosphate. Dimethylallyl diphosphate + Isopentenyl diphosphate <=> Diphosphate + Geranyl diphosphate (R01658, EC 2.5.1.1). Catalysed by farnesyl diphosphate synthase: CO701_16645.
2) Geranyl diphosphate + Isopentenyl diphosphate <=> trans,trans-Farnesyl diphosphate. Geranyl diphosphate + Isopentenyl diphosphate <=> Diphosphate + trans,trans-Farnesyl diphosphate (R02003, EC 2.5.1.10). Catalysed by farnesyl diphosphate synthase: CO701_16645.
3) trans,trans-Farnesyl diphosphate + Isopentenyl diphosphate <=> Geranylgeranyl diphosphate. Reaction R02061. No gene is listed for this step.

Lysine biosynthesis, DAP aminotransferase pathway, aspartate => lysine (module M00527, partly present)
1) L-Aspartate <=> 4-Phospho-L-aspartate. Reaction R00480 (CO701_20505, CO701_18390, metL), as in step 1 of module M00018.
2) 4-Phospho-L-aspartate <=> L-Aspartate 4-semialdehyde. Reaction R02291 (asd), as in step 2 of module M00018.
3) L-Aspartate 4-semialdehyde <=> (2S,4S)-4-Hydroxy-2,3,4,5-tetrahydrodipicolinate. L-Aspartate 4-semialdehyde + Pyruvate <=> (2S,4S)-4-Hydroxy-2,3,4,5-tetrahydrodipicolinate + H2O (R10147, EC 4.3.3.7). Catalysed by 4-hydroxy-tetrahydrodipicolinate synthase: CO701_02460, CO701_05475.
4) (2S,4S)-4-Hydroxy-2,3,4,5-tetrahydrodipicolinate <=> 2,3,4,5-Tetrahydrodipicolinate. 2,3,4,5-Tetrahydrodipicolinate + NAD+ + H2O <=> (2S,4S)-4-Hydroxy-2,3,4,5-tetrahydrodipicolinate + NADH + H+ (R04198, EC 1.17.1.8). Catalysed by 4-hydroxy-tetrahydrodipicolinate reductase: CO701_18255. Alternatively: 2,3,4,5-Tetrahydrodipicolinate + NADP+ + H2O <=> (2S,4S)-4-Hydroxy-2,3,4,5-tetrahydrodipicolinate + NADPH + H+ (R04199, EC 1.17.1.8). Catalysed by 4-hydroxy-tetrahydrodipicolinate reductase: CO701_18255.
5) 2,3,4,5-Tetrahydrodipicolinate <=> LL-2,6-Diaminoheptanedioate. Reaction R07613. No gene is listed for this step.
6) LL-2,6-Diaminoheptanedioate <=> meso-2,6-Diaminoheptanedioate (R02735, EC 5.1.1.7). Catalysed by diaminopimelate epimerase: CO701_21700.
7) meso-2,6-Diaminoheptanedioate <=> L-Lysine. meso-2,6-Diaminoheptanedioate <=> L-Lysine + CO2 (R00451, EC 4.1.1.20). Catalysed by diaminopimelate decarboxylase: CO701_03130.

Ornithine-ammonia cycle (module M00978, partly present)
1) Ammonia <=> L-Glutamine. ATP + L-Glutamate + Ammonia <=> ADP + Orthophosphate + L-Glutamine (R00253, EC 6.3.1.2). Catalysed by glutamine synthetase: glnA (CO701_21420).
2) L-Glutamine <=> Carbamoyl phosphate. 2 ATP + L-Glutamine + HCO3- + H2O <=> 2 ADP + Orthophosphate + L-Glutamate + Carbamoyl phosphate (R00575, EC 6.3.5.5). Catalysed by carbamoyl-phosphate synthase large subunit: carB (CO701_18245); carbamoyl-phosphate synthase small subunit: CO701_18250.
3) Carbamoyl phosphate <=> L-Citrulline. Carbamoyl phosphate + L-Ornithine <=> Orthophosphate + L-Citrulline (R01398, EC 2.1.3.3). Catalysed by ornithine carbamoyltransferase: argF (CO701_19080), argF (CO701_19100).
4) L-Citrulline <=> N-(L-Arginino)succinate. ATP + L-Citrulline + L-Aspartate <=> AMP + Diphosphate + N-(L-Arginino)succinate (R01954, EC 6.3.4.5). Catalysed by argininosuccinate synthase: CO701_00660.
5) N-(L-Arginino)succinate <=> L-Arginine. N-(L-Arginino)succinate <=> Fumarate + L-Arginine (R01086, EC 4.3.2.1). Catalysed by argininosuccinate lyase: CO701_20905.
6) L-Arginine <=> CO2 + Ammonia. Reaction R13308. No gene is listed for this step.

Trehalose biosynthesis, D-glucose-1P => trehalose (module M00565, partly present)
1) D-Glucose 1-phosphate <=> ADP-glucose. ATP + D-Glucose 1-phosphate <=> Diphosphate + ADP-glucose (R00948, EC 2.7.7.27). Catalysed by glucose-1-phosphate adenylyltransferase: glgC (CO701_23630).
2) ADP-glucose <=> Amylose. ADP-glucose + Amylose <=> ADP + Amylose (R02421, EC 2.4.1.21). Catalysed by starch synthase: CO701_23635.
3) Amylose <=> Starch (R02110, EC 2.4.1.18). Catalysed by 1,4-alpha-glucan branching enzyme: CO701_23620.
4) Starch <=> Maltodextrin. Reaction R11261. No gene is listed for this step.
5) Maltodextrin <=> 1-alpha-D-[(1->4)-alpha-D-Glucosyl](n-1)-alpha-D-glucopyranoside. Reaction R01824. No gene is listed for this step.
6) 1-alpha-D-[(1->4)-alpha-D-Glucosyl](n-1)-alpha-D-glucopyranoside <=> alpha,alpha-Trehalose. Reaction R11256. No gene is listed for this step.

Further reactions
* 3-Oxo-OPC8-CoA <=> OPC6-CoA. OPC6-CoA + Acetyl-CoA <=> CoA + 3-Oxo-OPC8-CoA (R07891, EC 2.3.1.16). Catalysed by acetyl-CoA acyltransferase: fadI (CO701_06210), fadA (CO701_21550).
* 3-Oxo-OPC6-CoA <=> OPC4-CoA. OPC4-CoA + Acetyl-CoA <=> CoA + 3-Oxo-OPC6-CoA (R07895, EC 2.3.1.16). Catalysed by acetyl-CoA acyltransferase: fadI, fadA.
* 3-Oxo-OPC4-CoA <=> (+)-7-Isojasmonic acid CoA. (+)-7-Isojasmonic acid CoA + Acetyl-CoA <=> CoA + 3-Oxo-OPC4-CoA (R07899, EC 2.3.1.16). Catalysed by acetyl-CoA acyltransferase: fadI, fadA.
* Acetyl-CoA <=> Acetoacetyl-CoA. 2 Acetyl-CoA <=> CoA + Acetoacetyl-CoA (R00238, EC 2.3.1.16, 2.3.1.9). Catalysed by acetyl-CoA C-acetyltransferase: CO701_03065, CO701_06705, CO701_10365; acetyl-CoA acyltransferase: fadI, fadA.
* trans-Anhydromevalonate 5-phosphate <=> Isopentenyl phosphate. trans-Anhydromevalonate 5-phosphate <=> Isopentenyl phosphate + CO2 (R12895, EC 4.1.1.126). Catalysed by flavin prenyltransferase: CO701_03630, CO701_06360.
* 2-Phosphoglycolate <=> Glycolate. 2-Phosphoglycolate + H2O <=> Glycolate + Orthophosphate (R01334, EC 3.1.3.18). Catalysed by phosphoglycolate phosphatase: CO701_23845.
* Hydrogen peroxide <=> Oxygen. 2 Hydrogen peroxide <=> Oxygen + 2 H2O (R00009, EC 1.11.1.6). Catalysed by catalase: CO701_11685.
* Glycine <=> L-Serine. 5,10-Methylenetetrahydrofolate + Glycine + H2O <=> Tetrahydrofolate + L-Serine (R00945, EC 2.1.2.1). Catalysed by glycine hydroxymethyltransferase: CO701_05115.
* Hydroxypyruvate <=> D-Glycerate. D-Glycerate + NAD+ <=> Hydroxypyruvate + NADH + H+ (R01388, EC 1.1.1.81). Catalysed by glyoxylate/hydroxypyruvate/2-ketogluconate reductase: CO701_23030; glyoxylate/hydroxypyruvate reductase: CO701_13690.
* Hydroxypyruvate <=> D-Glycerate. D-Glycerate + NADP+ <=> Hydroxypyruvate + NADPH + H+ (R01392, EC 1.1.1.79, 1.1.1.81). Catalysed by glyoxylate/hydroxypyruvate/2-ketogluconate reductase: CO701_23030; glyoxylate/hydroxypyruvate reductase: CO701_13690.
* Glycine <=> Ammonia. Glycine + Tetrahydrofolate + NAD+ <=> 5,10-Methylenetetrahydrofolate + Ammonia + CO2 + NADH + H+ (R01221, EC 1.4.1.27). Catalysed by glycine cleavage system P protein (glycine dehydrogenase): CO701_02690; dihydrolipoyl dehydrogenase: lpdA (CO701_17825); glycine cleavage system T protein (aminomethyltransferase): gcvT (CO701_02680); glycine cleavage system H protein: gcvH (CO701_02685).
* D-Fructose 6-phosphate <=> D-Mannose 6-phosphate. D-Mannose 6-phosphate <=> D-Fructose 6-phosphate (R00772, EC 5.3.1.8). Catalysed by mannose-6-phosphate isomerase: CO701_10855.
* D-Mannose 6-phosphate <=> D-Mannose 1-phosphate (R01818, EC 5.4.2.8). Catalysed by phosphomannomutase: CO701_07725.
* D-Mannose 1-phosphate <=> GDP-mannose. GTP + D-Mannose 1-phosphate <=> Diphosphate + GDP-mannose (R00885, EC 2.7.7.13). Catalysed by mannose-1-phosphate guanylyltransferase: CO701_07720.
* Anthraniloyl-CoA <=> 2-Methylquinolin-4-ol. Anthraniloyl-CoA + 2 Malonyl-CoA <=> 2-Methylquinolin-4-ol + 3 CO2 + 3 CoA (R12049, EC 2.3.1.-). Catalysed by acyl carrier protein: CO701_13365, CO701_23375, CO701_23380.
* Indoleglycerol phosphate <=> Indole. Indoleglycerol phosphate <=> Indole + D-Glyceraldehyde 3-phosphate (R02340, EC 4.2.1.20). Catalysed by tryptophan synthase alpha chain: CO701_08965; tryptophan synthase beta chain: trpB.
* L-Methionine <=> S-Adenosyl-L-methionine. Orthophosphate + Diphosphate + S-Adenosyl-L-methionine <=> ATP + L-Methionine + H2O (R00177, EC 2.5.1.6). Catalysed by S-adenosylmethionine synthetase: metK (CO701_02475).
* Prephenate <=> L-Arogenate. Oxaloacetate + L-Arogenate <=> L-Aspartate + Prephenate (R01731, EC 2.6.1.57). Catalysed by aromatic-amino-acid transaminase: CO701_20360.
* L-Arogenate <=> L-Phenylalanine. L-Arogenate <=> L-Phenylalanine + H2O + CO2 (R00691, EC 4.2.1.51). Catalysed by chorismate mutase / prephenate dehydratase: CO701_04845.
* L-Lysine <=> Cadaverine. L-Lysine <=> Cadaverine + CO2 (R00462, EC 4.1.1.18). Catalysed by lysine decarboxylase: CO701_17500.
* L-Glutamate + L-Cysteine => gamma-L-Glutamyl-L-cysteine. ATP + L-Glutamate + L-Cysteine <=> ADP + Orthophosphate + gamma-L-Glutamyl-L-cysteine (R00894, EC 6.3.2.2). Catalysed by glutamate---cysteine ligase: gshA (CO701_04025).
* trans,trans-Farnesyl diphosphate <=> di-trans,poly-cis-Undecaprenyl diphosphate. trans,trans-Farnesyl diphosphate + 8 Isopentenyl diphosphate <=> di-trans,poly-cis-Undecaprenyl diphosphate + 8 Diphosphate (R06447, EC 2.5.1.31). Catalysed by undecaprenyl diphosphate synthase: CO701_17560.
* trans,trans-Farnesyl diphosphate <=> all-trans-Octaprenyl diphosphate. trans,trans-Farnesyl diphosphate + 5 Isopentenyl diphosphate <=> all-trans-Octaprenyl diphosphate + 5 Diphosphate (R09248, EC 2.5.1.90). Catalysed by octaprenyl-diphosphate synthase: CO701_00570.
* Acyl-carrier protein + Malonyl-CoA <=> Malonyl-[acyl-carrier protein]. Malonyl-CoA + Acyl-carrier protein <=> CoA + Malonyl-[acyl-carrier protein] (R01626, EC 2.3.1.39). Catalysed by [acyl-carrier-protein] S-malonyltransferase: fabD (CO701_13375).
* Acetyl-CoA <=> Malonyl-CoA. ATP + Acetyl-CoA + HCO3- <=> ADP + Orthophosphate + Malonyl-CoA (R00742, EC 6.4.1.2). Catalysed by acetyl-CoA carboxylase, biotin carboxylase subunit: accC (CO701_00220); acetyl-CoA carboxylase carboxyl transferase subunit alpha: CO701_17505; acetyl-CoA carboxylase carboxyl transferase subunit beta: CO701_06320; acetyl-CoA carboxylase biotin carboxyl carrier protein: accB (CO701_00225).
* Acetate <=> Acetyl-CoA. ATP + Acetate + CoA <=> AMP + Diphosphate + Acetyl-CoA (R00235, EC 6.2.1.1). Catalysed by acetyl-CoA synthetase: acs (CO701_20250).
* Propanoyl-CoA + Acetyl-CoA <=> 2-Methylacetoacetyl-CoA. Propanoyl-CoA + Acetyl-CoA <=> CoA + 2-Methylacetoacetyl-CoA (R00927, EC 2.3.1.16). Catalysed by acetyl-CoA acyltransferase: fadI, fadA.
* cis-beta-D-Glucosyl-2-hydroxycinnamate <=> cis-2-Hydroxycinnamate. cis-beta-D-Glucosyl-2-hydroxycinnamate + H2O <=> cis-2-Hydroxycinnamate + D-Glucose (R04998, EC 3.2.1.21). Catalysed by beta-glucosidase: CO701_07225.
* Acetaldehyde <=> Acetate. Acetaldehyde + NADP+ + H2O <=> Acetate + NADPH + H+ (R00711, EC 1.2.1.-). Catalysed by aldehyde dehydrogenase: CO701_22860.
* Malonyl-CoA <=> Dodecanoyl-[acyl-carrier protein]. Malonyl-CoA + Acetyl-CoA <=> Dodecanoyl-[acyl-carrier protein] (R11671). Catalysed by 3-oxoacyl-[acyl-carrier protein] reductase: fabG (CO701_13370), CO701_23320; enoyl-[acyl-carrier protein] reductase I: CO701_09120; [acyl-carrier-protein] S-malonyltransferase: fabD.
* L-Aspartate <=> Oxaloacetate. L-Aspartate + 2-Oxoglutarate <=> Oxaloacetate + L-Glutamate (R00355, EC 2.6.1.1). Catalysed by aspartate aminotransferase: CO701_14215.
* Oxaloacetate <=> Phosphoenolpyruvate. ATP + Oxaloacetate <=> ADP + Phosphoenolpyruvate + CO2 (R00341, EC 4.1.1.49). Catalysed by phosphoenolpyruvate carboxykinase (ATP): pckA (CO701_23750).
* Phosphoenolpyruvate + Glycerone <=> Pyruvate + Glycerone phosphate (R01012, EC 2.7.1.121). Catalysed by phosphoenolpyruvate---glycerone phosphotransferase subunit DhaK: CO701_08555.
* Pyruvate <=> Phosphoenolpyruvate. ATP + Pyruvate + H2O <=> AMP + Phosphoenolpyruvate + Orthophosphate (R00199, EC 2.7.9.2). Catalysed by pyruvate, water dikinase: CO701_11510.
* Pyruvate <=> Phosphoenolpyruvate. ATP + Pyruvate <=> ADP + Phosphoenolpyruvate (R00200, EC 2.7.1.40). Catalysed by pyruvate kinase: CO701_11360, pyk (CO701_12690).
* Pyruvate <=> Acetyl-CoA. Pyruvate + CoA + NAD+ <=> Acetyl-CoA + CO2 + NADH + H+ (R00209, EC 1.2.1.104). Catalysed by pyruvate dehydrogenase E1 component: aceE (CO701_17835); dihydrolipoyl dehydrogenase: lpdA; pyruvate dehydrogenase E2 component (dihydrolipoyllysine-residue acetyltransferase): aceF (CO701_17830).
* Pyruvate <=> Acetyl-CoA. 2 Reduced ferredoxin + Acetyl-CoA + CO2 + 2 H+ <=> 2 Oxidized ferredoxin + Pyruvate + CoA (R01196, EC 1.2.7.1). Catalysed by pyruvate-ferredoxin/flavodoxin oxidoreductase: nifJ (CO701_09670).
* 4-Coumarate <=> 4-Hydroxystyrene. 4-Coumarate <=> 4-Hydroxystyrene + CO2 (R02952, EC 4.1.1.102). Catalysed by flavin prenyltransferase: CO701_03630, CO701_06360.
* Sinapyl alcohol <=> Syringyl lignin (R03919, EC 1.11.1.21). Catalysed by catalase-peroxidase: katG (CO701_20950).
* L-Tyrosine <=> 3-(4-Hydroxyphenyl)pyruvate. L-Tyrosine + 2-Oxoglutarate <=> 3-(4-Hydroxyphenyl)pyruvate + L-Glutamate (R00734, EC 2.6.1.1, 2.6.1.57, 2.6.1.9). Catalysed by aspartate aminotransferase: CO701_14215; histidinol-phosphate aminotransferase: CO701_07870; aromatic-amino-acid transaminase: CO701_20360.
* Coniferyl alcohol <=> Guaiacyl lignin (R02596, EC 1.11.1.21). Catalysed by catalase-peroxidase: katG.
* 4-Coumaryl alcohol <=> p-Hydroxyphenyl lignin (R04007, EC 1.11.1.21). Catalysed by catalase-peroxidase: katG.
* Dimethylallyl diphosphate <=> tRNA containing 6-isopentenyladenosine. Dimethylallyl diphosphate + tRNA adenine <=> Diphosphate + tRNA containing 6-isopentenyladenosine (R01122, EC 2.5.1.75). Catalysed by tRNA dimethylallyltransferase: CO701_19625.
* Dimethylallyl diphosphate <=> 1-Hydroxy-2-methyl-2-butenyl 4-diphosphate. Dimethylallyl diphosphate + 2 Oxidized ferredoxin + H2O <=> 1-Hydroxy-2-methyl-2-butenyl 4-diphosphate + 2 Reduced ferredoxin + 2 H+ (R08210, EC 1.17.7.4). Catalysed by 4-hydroxy-3-methylbut-2-en-1-yl diphosphate reductase: CO701_18275.
* Menaquinone <=> Menaquinol. Menaquinone + H+ + NADH <=> Menaquinol + NAD+ (R02964, EC 1.6.5.2). Catalysed by NAD(P)H dehydrogenase (quinone): CO701_13765; NAD(P)H dehydrogenase (quinone): CO701_19410.
* Isochorismate <=> (2S,3S)-2,3-Dihydro-2,3-dihydroxybenzoate. Isochorismate + H2O <=> (2S,3S)-2,3-Dihydro-2,3-dihydroxybenzoate + Pyruvate (R03037, EC 3.3.2.1). Catalysed by bifunctional isochorismate lyase / aryl carrier protein: CO701_15795.
* (2S,3S)-2,3-Dihydro-2,3-dihydroxybenzoate <=> 2,3-Dihydroxybenzoate. (2S,3S)-2,3-Dihydro-2,3-dihydroxybenzoate + NAD+ <=> 2,3-Dihydroxybenzoate + NADH + H+ (R01505, EC 1.3.1.28). Catalysed by 2,3-dihydro-2,3-dihydroxybenzoate dehydrogenase: CO701_15790.
* 2,3-Dihydroxybenzoate <=> Enterochelin. 6 ATP + 3 2,3-Dihydroxybenzoate + 3 L-Serine <=> Enterochelin + 6 AMP + 6 Diphosphate (R07644, EC 6.3.2.14). Catalysed by bifunctional isochorismate lyase / aryl carrier protein: CO701_15795; enterobactin synthetase component D / holo-[acyl-carrier protein] synthase: CO701_15855; 2,3-dihydroxybenzoate---[aryl-carrier protein] ligase: entE (CO701_15800); L-serine---[L-seryl-carrier protein] ligase: entF (CO701_15835).
* Phylloquinol <=> Phylloquinone. Phylloquinone + NADH + H+ <=> Phylloquinol + NAD+ (R03816, EC 1.6.5.2). Catalysed by NAD(P)H dehydrogenase (quinone): CO701_13765; NAD(P)H dehydrogenase (quinone): CO701_19410.
* L-Valine <=> 3-Methyl-2-oxobutanoic acid. L-Valine + Pyruvate <=> 3-Methyl-2-oxobutanoic acid + L-Alanine (R01215, EC 2.6.1.66). Catalysed by valine--pyruvate aminotransferase: CO701_22950; alanine-synthesizing transaminase: CO701_06465.
* 2-Oxoglutarate <=> Succinyl-CoA. 2-Oxoglutarate + CoA + NAD+ <=> Succinyl-CoA + CO2 + NADH + H+ (R08549, EC 1.2.1.105). Catalysed by 2-oxoglutarate dehydrogenase E1 component: CO701_15230; dihydrolipoyl dehydrogenase: lpdA; 2-oxoglutarate dehydrogenase E2 component (dihydrolipoamide succinyltransferase): CO701_15225.
* L-Glutamate <=> 2-Oxoglutarate. 2 L-Glutamate + NADP+ <=> L-Glutamine + 2-Oxoglutarate + NADPH + H+ (R00114, EC 1.4.1.13). Catalysed by glutamate synthase (NADPH) large chain: CO701_00435; glutamate synthase (NADPH) small chain: CO701_00430.
* L-Glutamate <=> L-Glutamyl 5-phosphate. ATP + L-Glutamate <=> ADP + L-Glutamyl 5-phosphate (R00239, EC 2.7.2.11). Catalysed by glutamate 5-kinase: CO701_17270.
* L-Glutamate <=> N-Acetyl-L-glutamate. Acetyl-CoA + L-Glutamate <=> CoA + N-Acetyl-L-glutamate (R00259, EC 2.3.1.1). Catalysed by amino-acid N-acetyltransferase: CO701_03245.
* N-Acetyl-L-glutamate <=> N-Acetyl-L-glutamate 5-phosphate. ATP + N-Acetyl-L-glutamate <=> ADP + N-Acetyl-L-glutamate 5-phosphate (R02649, EC 2.7.2.8). Catalysed by acetylglutamate kinase: argB (CO701_20910).
* Uroporphyrinogen I <=> Coproporphyrinogen I. Uroporphyrinogen I <=> Coproporphyrinogen I + 4 CO2 (R04972, EC 4.1.1.37). Catalysed by uroporphyrinogen decarboxylase: CO701_20700.
* Heme <=> Heme O. Heme + H2O + trans,trans-Farnesyl diphosphate <=> Heme O + Diphosphate (R07411, EC 2.5.1.141). Catalysed by heme o synthase: CO701_16595.
* 3-Phospho-D-glycerate <=> 3-Phospho-D-glyceroyl phosphate. ATP + 3-Phospho-D-glycerate <=> ADP + 3-Phospho-D-glyceroyl phosphate (R01512, EC 2.7.2.3). Catalysed by phosphoglycerate kinase: pgk (CO701_02570).
* 3-Phospho-D-glycerate <=> 3-Phosphonooxypyruvate. 3-Phospho-D-glycerate + NAD+ <=> 3-Phosphonooxypyruvate + NADH + H+ (R01513, EC 1.1.1.95). Catalysed by D-3-phosphoglycerate dehydrogenase / 2-oxoglutarate reductase: CO701_02635.
* L-Serine <=> Pyruvate. L-Serine <=> Pyruvate + Ammonia (R00220, EC 4.3.1.17, 4.3.1.19). Catalysed by L-serine dehydratase: CO701_00890, CO701_03410, CO701_08400; threonine dehydratase: CO701_00865, ilvA (CO701_21875).
* L-Serine <=> O-Phospho-L-serine. O-Phospho-L-serine + H2O <=> L-Serine + Orthophosphate (R00582, EC 3.1.3.3). Catalysed by phosphoserine phosphatase: serB (CO701_18480).
* O-Phospho-L-serine <=> 3-Phosphonooxypyruvate. O-Phospho-L-serine + 2-Oxoglutarate <=> 3-Phosphonooxypyruvate + L-Glutamate (R04173, EC 2.6.1.52). Catalysed by phosphoserine aminotransferase: CO701_14320.
* L-Cystathionine <=> L-Homocysteine. L-Cystathionine + H2O <=> L-Homocysteine + Ammonia + Pyruvate (R01286, EC 4.4.1.13). Catalysed by cysteine-S-conjugate beta-lyase: CO701_01470; cysteine-S-conjugate beta-lyase: CO701_02015, CO701_10875.
* L-Homocysteine <=> L-Methionine. 5-Methyltetrahydrofolate + L-Homocysteine <=> Tetrahydrofolate + L-Methionine (R00946, EC 2.1.1.13). Catalysed by 5-methyltetrahydrofolate--homocysteine methyltransferase: CO701_20605.
* 2-(2'-Methylthio)ethylmalic acid <=> 3-(2'-Methylthio)ethylmalic acid (R08620, EC 4.2.1.170). Catalysed by 3-isopropylmalate/(R)-2-methylmalate dehydratase large subunit: leuC.
* 2-Oxo-5-methylthiopentanoic acid <=> Homomethionine. 2-Oxo-5-methylthiopentanoic acid + L-Amino acid <=> Homomethionine + 2-Oxo acid (R08622, EC 2.6.1.-). Catalysed by branched-chain amino acid aminotransferase: CO701_21885.
* L-Homocysteine <=> L-Methionine. 5-Methyltetrahydropteroyltri-L-glutamate + L-Homocysteine <=> Tetrahydropteroyltri-L-glutamate + L-Methionine (R04405, EC 2.1.1.14). Catalysed by 5-methyltetrahydropteroyltriglutamate--homocysteine methyltransferase: CO701_21620.
* L-Homocysteine <=> L-Methionine. S-Methyl-L-methionine + L-Homocysteine <=> 2 L-Methionine (R11063, EC 2.1.1.10). Catalysed by homocysteine S-methyltransferase: CO701_16955.
* D-Glycerate <=> 2-Phospho-D-glycerate. D-Glycerate + ATP <=> 2-Phospho-D-glycerate + ADP (R08572, EC 2.7.1.165). Catalysed by glycerate 2-kinase: CO701_00850, CO701_03475.
* 2-Phospho-D-glycerate <=> Phosphoenolpyruvate. 2-Phospho-D-glycerate <=> Phosphoenolpyruvate + H2O (R00658, EC 4.2.1.11). Catalysed by enolase 1/2/3: CO701_03505.
* 2-Phospho-D-glycerate <=> 3-Phospho-D-glycerate (R01518, EC 5.4.2.11, 5.4.2.12). Catalysed by 2,3-bisphosphoglycerate-dependent phosphoglycerate mutase: CO701_15040; 2,3-bisphosphoglycerate-independent phosphoglycerate mutase: CO701_22740; 2,3-bisphosphoglycerate-dependent phosphoglycerate mutase: CO701_18445.
* Ammonia <=> Carbamoyl phosphate. ATP + Ammonia + HCO3- <=> ADP + Carbamoyl phosphate + H2O (R00150, EC 2.7.2.2). Catalysed by carbamate kinase: CO701_03030, arcC (CO701_19095).
* Ammonia <=> L-Glutamine. L-Glutamine + H2O <=> L-Glutamate + Ammonia (R00256, EC 3.5.1.2, 6.3.5.5). Catalysed by glutaminase: CO701_10580, CO701_15185; carbamoyl-phosphate synthase large subunit: carB; carbamoyl-phosphate synthase small subunit: CO701_18250.
* L-Proline <=> (S)-1-Pyrroline-5-carboxylate. L-Proline + NAD+ <=> (S)-1-Pyrroline-5-carboxylate + NADH + H+ (R01248, EC 1.5.1.2). Catalysed by pyrroline-5-carboxylate reductase: CO701_16815.
* L-Proline <=> (S)-1-Pyrroline-5-carboxylate. L-Proline + NADP+ <=> (S)-1-Pyrroline-5-carboxylate + NADPH + H+ (R01251, EC 1.5.1.2). Catalysed by pyrroline-5-carboxylate reductase: CO701_16815.
* L-Proline <=> (S)-1-Pyrroline-5-carboxylate. L-Proline + Quinone <=> (S)-1-Pyrroline-5-carboxylate + Hydroquinone (R01253, EC 1.5.5.2). Catalysed by RHH-type transcriptional regulator, proline utilization regulon repressor / proline dehydrogenase / delta 1-pyrroline-5-carboxylate dehydrogenase: putA (CO701_13735).
* ATP + Glycerol <=> ADP + sn-Glycerol 3-phosphate (R00847, EC 2.7.1.30). Catalysed by glycerol kinase: glpK (CO701_21080).
* Links Glycerol and Glycerone. Glycerol + NAD+ <=> Glycerone + NADH + H+ (R01034, EC 1.1.1.6). Catalysed by glycerol dehydrogenase: gldA (CO701_01110), gldA (CO701_20945).
* ATP + Glycerone <=> ADP + Glycerone phosphate (R01011, EC 2.7.1.29). Catalysed by glycerone kinase: dhaK (CO701_01105).
* Phosphatidate <=> CDP-diacylglycerol. CDP-diacylglycerol + H2O <=> CMP + Phosphatidate (R01797, EC 3.6.1.26). Catalysed by CDP-diacylglycerol pyrophosphatase: CO701_21120.
* CDP-diacylglycerol <=> Phosphatidylserine. CDP-diacylglycerol + L-Serine <=> CMP + Phosphatidylserine (R01800, EC 2.7.8.8). Catalysed by CDP-diacylglycerol---serine O-phosphatidyltransferase: pssA (CO701_04915).
* Phosphatidylserine <=> Phosphatidylethanolamine. Phosphatidylserine <=> Phosphatidylethanolamine + CO2 (R02055, EC 4.1.1.65). Catalysed by phosphatidylserine decarboxylase: psd (CO701_19680).
* Phosphatidate <=> CDP-diacylglycerol. CTP + Phosphatidate <=> Diphosphate + CDP-diacylglycerol (R01799, EC 2.7.7.41). Catalysed by phosphatidate cytidylyltransferase: CO701_09740, CO701_17555.
* Phosphatidate <=> 1-Acyl-sn-glycerol 3-phosphate. Phosphatidate + CoA <=> 1-Acyl-sn-glycerol 3-phosphate + Acyl-CoA (R02241, EC 2.3.1.51). Catalysed by 1-acyl-sn-glycerol-3-phosphate acyltransferase: CO701_01420.
* 1,2-Diacyl-sn-glycerol <=> Phosphatidate. ATP + 1,2-Diacyl-sn-glycerol <=> ADP + Phosphatidate (R02240, EC 2.7.1.107). Catalysed by diacylglycerol kinase (ATP): CO701_20415.
* Phosphatidylcholine <=> (9Z,12Z,15Z)-Octadecatrienoic acid. Phosphatidylcholine + H2O <=> 1-Acyl-sn-glycero-3-phosphocholine + (9Z,12Z,15Z)-Octadecatrienoic acid (R07859, EC 3.1.1.4). Catalysed by phospholipase A1/A2: CO701_21660.
* Phosphatidylcholine <=> (9Z,12Z,15Z)-Octadecatrienoic acid. Phosphatidylcholine + H2O <=> 2-Acyl-sn-glycero-3-phosphocholine + (9Z,12Z,15Z)-Octadecatrienoic acid (R07860, EC 3.1.1.32). Catalysed by phospholipase A1/A2: CO701_21660.
* ADP <=> ATP. ATP + NDP <=> ADP + Nucleoside triphosphate (R00331, EC 2.7.4.6). Catalysed by nucleoside-diphosphate kinase: CO701_05310.
